AGORA2 Enterobacter cloacae subsp cloacae ATCC 13047: Ascorbate and aldarate metabolism
Organism: Enterobacter cloacae subsp cloacae ATCC 13047
7 reactions and 9 genes.

reaction | equation | compartment | EC | gene rule | PMID
2DDPENTHL: 2-Dehydro-3-deoxy-L-arabinonate hydro-lyase | 2-Dehydro-3-deoxy-L-pentonate → 2,5-Dioxopentanoate + Water | cytosol | 4.2.1.43 | YP_003613859.1 or ECL_03376 | -
ASCBPL: L-ascorbate 6-phosphate lactonase | L-ascorbate-6-phosphate + Water → 3-keto-L-gulonate-6-phosphate + proton | cytosol | 3.1.1.- | ECL_00586 | -
GALCTD: galactarate dehydratase | D-Galactarate → 5-Dehydro-4-deoxy-D-glucarate + Water | cytosol | 4.2.1.42 | ECL_04517 or (YP_003613834.1 or ECL_03348 or ECL_03351) | -
GLCRAL: 5-dehydro-4-deoxyglucarate aldolase | 5-Dehydro-4-deoxy-D-glucarate → 2-Hydroxy-3-oxopropanoate + Pyruvate | cytosol | 4.1.2.20 | ECL_04515 | -
2DH3DGLCA: 2-dehydro-3-deoxyglucarate aldolase (EC 4.1.2.20) | 2-Hydroxy-3-oxopropanoate + Pyruvate ⇌ 2-Dehydro-3-deoxy-D-glucarate | cytosol | 4.1.2.20 | ECL_04515 | -
GLCRD: glucarate dehydratase | D-glucarate(2-) → 5-Dehydro-4-deoxy-D-glucarate + Water | cytosol | 4.2.1.40 | ECL_04120 | -
GLCRHL: D-glucarate hydro-lyase | D-glucarate(2-) → 2-Dehydro-3-deoxy-D-glucarate + Water | cytosol | 4.2.1.40 | ECL_04120 | -